Cardiolipin Biosynthesis CL(14:0/i-19:0/20:0/23:0) (SMP0204119)

Organism: Homo sapiens
Category: Metabolic

Description
Cardiolipin (CL) is an important component of the inner mitochondrial membrane where it constitutes about 20% of the total lipid composition. It is essential for the optimal function of numerous enzymes that are involved in mitochondrial energy metabolism (Wikipedia). Cardiolipin biosynthesis occurs mainly in the mitochondria, but there also exists an alternative synthesis route for CDP-diacylglycerol that takes place in the endoplasmic reticulum. This second route may supplement this pathway. All membrane-localized enzymes are coloured dark green in the image. First, dihydroxyacetone phosphate (or glycerone phosphate) from glycolysis is used by the cytosolic enzyme glycerol-3-phosphate dehydrogenase [NAD(+)] to synthesize sn-glycerol 3-phosphate. Second, the mitochondrial outer membrane enzyme glycerol-3-phosphate acyltransferase esterifies an acyl-group to the sn-1 position of sn-glycerol 3-phosphate to form 1-acyl-sn-glycerol 3-phosphate (lysophosphatidic acid or LPA). Third, the enzyme 1-acyl-sn-glycerol-3-phosphate acyltransferase converts LPA into phosphatidic acid (PA or 1,2-diacyl-sn-glycerol 3-phosphate) by esterifying an acyl-group to the sn-2 position of the glycerol backbone. PA is then transferred to the inner mitochondrial membrane to continue cardiolipin synthesis. Fourth, magnesium-dependent phosphatidate cytidylyltransferase catalyzes the conversion of PA into CDP-diacylglycerol. Fifth, CDP-diacylglycerol--glycerol-3-phosphate 3-phosphatidyltransferase synthesizes phosphatidylglycerophosphate (PGP). Sixth, phosphatidylglycerophosphatase and protein-tyrosine phosphatase dephosphorylates PGP to form phosphatidylglycerol (PG). Last, cardiolipin synthase catalyzes the synthesis of cardiolipin by transferring a phosphatidyl group from a second CDP-diacylglycerol to PG. It requires a divalent metal cation cofactor.

References
PMID 16678169, PMID 21173190, PMID 22409430, PMID 16460752, PMID 24549054, PMID 7772607, PMID 14702039, PMID 17974005